One subsystem of modelPP_Glucoseoxidase (edkerk/pcSecYeastSpecies), a genome-scale metabolic model of Komagataella phaffii GS115: 6212 reactions and 186 genes (part 17 of 31).
The model file names no subsystems; reactions are grouped by the subsystem or pathway that their identifiers have in BiGG, VMH, KEGG or MetaCyc, so a group may be only a fragment of its pathway.

- PAS_chr2-2_0434_subunit [nucleus] -> PAS_chr2-2_0434_subunit [cytoplasm]. export PAS_chr2-2_0434 subunit from n, no gene assigned.
- PAS_chr2-2_0434_subunit [nucleus] -> PAS_chr2-2_0434_subunit [cytoplasm]. export PAS_chr2-2_0434 subunit from n, no gene assigned.
- PAS_chr2-2_0462_peptide [cytoplasm] -> PAS_chr2-2_0462_peptide [mitochondrion]. Importing PAS_chr2-2_0462 into m, no gene assigned.
- PAS_chr2-2_0462_subunit [mitochondrion] -> PAS_chr2-2_0462_subunit [cytoplasm]. export PAS_chr2-2_0462 subunit from m, no gene assigned.
- PAS_chr2-2_0462_subunit [mitochondrion] -> PAS_chr2-2_0462_subunit [cytoplasm]. export PAS_chr2-2_0462 subunit from m, no gene assigned.
- H2O [cytoplasm] + PAS_chr2-2_0481_translocate_3 [cytoplasm] -> PAS_chr2-2_0481 [endoplasmic reticulum] + PAS_chr2-2_0481_sp [endoplasmic reticulum]. PAS_chr2-2_0481 Signal peptidase, no gene assigned.
- PAS_chr2-2_0481_sp [endoplasmic reticulum] -> PAS_chr2-2_0481_sp [cytoplasm]. PAS_chr2-2_0481_export sp to cytosol, no gene assigned.
- 8 Ubiquitin_for_Transfer [cytoplasm] + PAS_chr2-2_0481_OG_M1_M9_misf_G5 [endoplasmic reticulum] -> 8 Ubiquitin [cytoplasm] + PAS_chr2-2_0481_OG_M1_M9_misf_G6 [cytoplasm]. PAS_chr2-2_0481_OG_M1_M9_Survaliancecplx formation of misfoled protein_Yos9p_Hrd1p_Hrd3p, no gene assigned.
- PAS_chr2-2_0481_OG_M1_M9_misf_G6 [cytoplasm] -> 6 N-Acetyl-D-glucosamine 1-phosphate [cytoplasm] + 22 D-Mannose [endoplasmic reticulum] + PAS_chr2-2_0481_misfolding [cytoplasm]. PAS chr2-2 0481 OG M1 M9 ERAD sec Dsk2p Rad23p Png1p Uba1p complex, no gene assigned.
- PAS_chr2-2_0481_OG_M1_M8_COP_coated [endoplasmic reticulum] -> PAS_chr2-2_0481_OG_M1_M8_COP_coated [cytoplasm]. PAS_chr2-2_0481_OG_M1_M8_COPII_common_ERGLA_Sec12p_Sar1p_Sec23p_Sec24p_Erv29p COPII formation, no gene assigned.
- H2O [cytoplasm] + GTP [cytoplasm] + PAS_chr2-2_0481_OG_M1_M8_COP_coated [cytoplasm] -> H+ [cytoplasm] + Phosphate [cytoplasm] + GDP [cytoplasm] + PAS_chr2-2_0481_OG_M1_M8 [Golgi]. PAS_chr2-2_0481_OG_M1_M8_COPII_common_ERGLA_Ypt1p_Uso1p_Bet3p_Bet5p_Trs20p_Trs23p_Trs31p_Trs33p COPII fusion, no gene assigned.
- H2O [cytoplasm] + GTP [cytoplasm] + PAS_chr2-2_0481_OG_M1_M8_GNG_G4_GOG_G1_mature [Golgi] -> H+ [cytoplasm] + Phosphate [cytoplasm] + GDP [cytoplasm] + PAS_chr2-2_0481_OG_M1_M8_GNG_G4_GOG_G1_mature [cell envelope]. PAS chr2-2 0481 OG M1 M8 GNG G4 GOG G1 mature HDSVI Arf1p Pep12p Swa2p Chc1p Clc1p Apl4p Apl2p Apm1p Aps1p, no gene assigned.
- H2O [cytoplasm] + GTP [cytoplasm] + PAS_chr2-2_0481_OG_M1_M8_GNG_G4_GOG_G1_mature [cell envelope] -> H+ [cytoplasm] + Phosphate [cytoplasm] + GDP [cytoplasm] + PAS_chr2-2_0481_folding [extracellular]. PAS chr2-2 0481 OG M1 M8 GNG G4 GOG G1 mature HDSVII Vps1p Chc1p Clc1p, no gene assigned.
- PAS_chr2-2_0481_folding [extracellular] -> ASNNe_no_1_fwd_complex [cytoplasm]. ASNNe_no_1_fwd_complex_formation, no gene assigned.
- PAS_chr2-2_0481_folding [extracellular] -> ASNN_no_2_fwd_complex [cytoplasm]. ASNN_no_2_fwd_complex_formation, no gene assigned.
- PAS_chr2-2_0492_peptide [cytoplasm] -> PAS_chr2-2_0492_peptide [mitochondrion]. Importing PAS_chr2-2_0492 into m, no gene assigned.
- PAS_chr2-2_0492_subunit [mitochondrion] -> PAS_chr2-2_0492_subunit [cytoplasm]. export PAS_chr2-2_0492 subunit from m, no gene assigned.
- PAS_chr2-2_0492_subunit [mitochondrion] -> PAS_chr2-2_0492_subunit [cytoplasm]. export PAS_chr2-2_0492 subunit from m, no gene assigned.
- PAS_chr2-2_0494_peptide [cytoplasm] -> PAS_chr2-2_0494_peptide [nucleus]. Importing PAS_chr2-2_0494 into n, no gene assigned.
- PAS_chr2-2_0494_subunit [nucleus] -> PAS_chr2-2_0494_subunit [cytoplasm]. export PAS_chr2-2_0494 subunit from n, no gene assigned.
- PAS_chr2-2_0494_subunit [nucleus] -> PAS_chr2-2_0494_subunit [cytoplasm]. export PAS_chr2-2_0494 subunit from n, no gene assigned.
- PAS_chr2-2_0496_peptide [cytoplasm] -> PAS_chr2-2_0496_peptide [mitochondrion]. Importing PAS_chr2-2_0496 into m, no gene assigned.
- PAS_chr2-2_0496_subunit [mitochondrion] -> PAS_chr2-2_0496_subunit [cytoplasm]. export PAS_chr2-2_0496 subunit from m, no gene assigned.
- PAS_chr2-2_0496_subunit [mitochondrion] -> PAS_chr2-2_0496_subunit [cytoplasm]. export PAS_chr2-2_0496 subunit from m, no gene assigned.
- 14 H2O [cytoplasm] + 14 ATP [cytoplasm] + PAS_chr3_0018_translocate_3 [cytoplasm] -> 14 H+ [cytoplasm] + 14 Phosphate [cytoplasm] + 14 ADP [cytoplasm] + PAS_chr3_0018 [endoplasmic reticulum]. PAS_chr3_0018_Post_translation_PSTA_sec_BIP_NEFS_complex, no gene assigned.
- H2O [cytoplasm] + PAS_chr3_0018_translocate_3 [cytoplasm] -> PAS_chr3_0018 [endoplasmic reticulum] + PAS_chr3_0018_sp [endoplasmic reticulum]. PAS_chr3_0018_Signal peptidase, no gene assigned.
- PAS_chr3_0018_sp [endoplasmic reticulum] -> PAS_chr3_0018_sp [cytoplasm]. PAS_chr3_0018_export sp to cytosol, no gene assigned.
- 8 Ubiquitin_for_Transfer [cytoplasm] + PAS_chr3_0018_OG_M1_M9_misf_G5 [endoplasmic reticulum] -> 8 Ubiquitin [cytoplasm] + PAS_chr3_0018_OG_M1_M9_misf_G6 [cytoplasm]. PAS_chr3_0018_OG_M1_M9_Survaliancecplx formation of misfoled protein_Yos9p_Hrd1p_Hrd3p, no gene assigned.
- PAS_chr3_0018_OG_M1_M9_misf_G6 [cytoplasm] -> 2 N-Acetyl-D-glucosamine 1-phosphate [cytoplasm] + 10 D-Mannose [endoplasmic reticulum] + PAS_chr3_0018_misfolding [cytoplasm]. PAS chr3 0018 OG M1 M9 ERAD sec Dsk2p Rad23p Png1p Uba1p complex, no gene assigned.
- PAS_chr3_0018_OG_M1_M8_COP_coated [endoplasmic reticulum] -> PAS_chr3_0018_OG_M1_M8_COP_coated [cytoplasm]. PAS_chr3_0018_OG_M1_M8_COPII_common_ERGLA_Sec12p_Sar1p_Sec23p_Sec24p_Erv29p COPII formation, no gene assigned.
- H2O [cytoplasm] + GTP [cytoplasm] + PAS_chr3_0018_OG_M1_M8_COP_coated [cytoplasm] -> H+ [cytoplasm] + Phosphate [cytoplasm] + GDP [cytoplasm] + PAS_chr3_0018_OG_M1_M8 [Golgi]. PAS_chr3_0018_OG_M1_M8_COPII_common_ERGLA_Ypt1p_Uso1p_bug1p_Bet3p_Bet5p_Trs20p_Trs23p_Trs31p_Trs33p COPII fusion, no gene assigned.
- H2O [cytoplasm] + GTP [cytoplasm] + PAS_chr3_0018_OG_M1_M8_GNG_G4_GOG_G1_mature [Golgi] -> H+ [cytoplasm] + Phosphate [cytoplasm] + GDP [cytoplasm] + PAS_chr3_0018_folding [cell envelope]. PAS chr3 0018 OG M1 M8 GNG G4 GOG G1 mature LDSV Arf1p Sec3p Sec5p Sec6p Sec8p Sec10p Sec15p Exo70p Exo84p Sec4p Chc1p Clc1p, no gene assigned.
- PAS_chr3_0018_folding [cell envelope] -> METt2r_no_6_fwd_complex [cytoplasm]. METt2r_no_6_fwd_complex_formation, no gene assigned.
- PAS_chr3_0018_folding [cell envelope] -> METt2r_no_6_rvs_complex [cytoplasm]. METt2r_no_6_rvs_complex_formation, no gene assigned.
- 15 H2O [cytoplasm] + 15 ATP [cytoplasm] + PAS_chr3_0022_translocate_3 [cytoplasm] -> 15 H+ [cytoplasm] + 15 Phosphate [cytoplasm] + 15 ADP [cytoplasm] + PAS_chr3_0022 [endoplasmic reticulum]. PAS_chr3_0022_Post_translation_PSTA_sec_BIP_NEFS_complex, no gene assigned.
- H2O [cytoplasm] + PAS_chr3_0022_translocate_3 [cytoplasm] -> PAS_chr3_0022 [endoplasmic reticulum] + PAS_chr3_0022_sp [endoplasmic reticulum]. PAS_chr3_0022_Signal peptidase, no gene assigned.
- PAS_chr3_0022_sp [endoplasmic reticulum] -> PAS_chr3_0022_sp [cytoplasm]. PAS_chr3_0022_export sp to cytosol, no gene assigned.
- 8 Ubiquitin_for_Transfer [cytoplasm] + PAS_chr3_0022_OG_M1_M9_misf_G5 [endoplasmic reticulum] -> 8 Ubiquitin [cytoplasm] + PAS_chr3_0022_OG_M1_M9_misf_G6 [cytoplasm]. PAS_chr3_0022_OG_M1_M9_Survaliancecplx formation of misfoled protein_Yos9p_Hrd1p_Hrd3p, no gene assigned.
- PAS_chr3_0022_OG_M1_M9_misf_G6 [cytoplasm] -> 4 N-Acetyl-D-glucosamine 1-phosphate [cytoplasm] + 15 D-Mannose [endoplasmic reticulum] + PAS_chr3_0022_misfolding [cytoplasm]. PAS chr3 0022 OG M1 M9 ERAD sec Dsk2p Rad23p Png1p Uba1p complex, no gene assigned.
- PAS_chr3_0022_OG_M1_M8_COP_coated [endoplasmic reticulum] -> PAS_chr3_0022_OG_M1_M8_COP_coated [cytoplasm]. PAS_chr3_0022_OG_M1_M8_COPII_common_ERGLA_Sec12p_Sar1p_Sec23p_Sec24p_Erv29p COPII formation, no gene assigned.
- H2O [cytoplasm] + GTP [cytoplasm] + PAS_chr3_0022_OG_M1_M8_COP_coated [cytoplasm] -> H+ [cytoplasm] + Phosphate [cytoplasm] + GDP [cytoplasm] + PAS_chr3_0022_OG_M1_M8 [Golgi]. PAS_chr3_0022_OG_M1_M8_COPII_common_ERGLA_Ypt1p_Uso1p_bug1p_Bet3p_Bet5p_Trs20p_Trs23p_Trs31p_Trs33p COPII fusion, no gene assigned.
- H2O [cytoplasm] + GTP [cytoplasm] + PAS_chr3_0022_OG_M1_M8_GNG_G4_GOG_G1_mature [Golgi] -> H+ [cytoplasm] + Phosphate [cytoplasm] + GDP [cytoplasm] + PAS_chr3_0022_folding [cell envelope]. PAS chr3 0022 OG M1 M8 GNG G4 GOG G1 mature LDSV Arf1p Sec3p Sec5p Sec6p Sec8p Sec10p Sec15p Exo70p Exo84p Sec4p Chc1p Clc1p, no gene assigned.
- PAS_chr3_0022_folding [cell envelope] -> URAt2_no_1_fwd_complex [cytoplasm]. URAt2_no_1_fwd_complex_formation, no gene assigned.
- PAS_chr3_0022_folding [cell envelope] -> URIt2_no_2_fwd_complex [cytoplasm]. URIt2_no_2_fwd_complex_formation, no gene assigned.
- PAS_chr3_0022_folding [cell envelope] -> ALLTNti_no_3_fwd_complex [cytoplasm]. ALLTNti_no_3_fwd_complex_formation, no gene assigned.
- 17 H2O [cytoplasm] + 17 ATP [cytoplasm] + PAS_chr3_0024_translocate_3 [cytoplasm] -> 17 H+ [cytoplasm] + 17 Phosphate [cytoplasm] + 17 ADP [cytoplasm] + PAS_chr3_0024 [endoplasmic reticulum]. PAS_chr3_0024_Post_translation_PSTA_sec_BIP_NEFS_complex, no gene assigned.
- H2O [cytoplasm] + PAS_chr3_0024_translocate_3 [cytoplasm] -> PAS_chr3_0024 [endoplasmic reticulum] + PAS_chr3_0024_sp [endoplasmic reticulum]. PAS_chr3_0024_Signal peptidase, no gene assigned.
- PAS_chr3_0024_sp [endoplasmic reticulum] -> PAS_chr3_0024_sp [cytoplasm]. PAS_chr3_0024_export sp to cytosol, no gene assigned.
- 8 Ubiquitin_for_Transfer [cytoplasm] + PAS_chr3_0024_M9_misf_G5 [endoplasmic reticulum] -> 8 Ubiquitin [cytoplasm] + PAS_chr3_0024_M9_misf_G6 [cytoplasm]. PAS_chr3_0024_M9_Survaliancecplx formation of misfoled protein_Yos9p_Hrd1p_Hrd3p, no gene assigned.
- PAS_chr3_0024_M9_misf_G6 [cytoplasm] -> 4 N-Acetyl-D-glucosamine 1-phosphate [cytoplasm] + 14 D-Mannose [endoplasmic reticulum] + PAS_chr3_0024_misfolding [cytoplasm]. PAS chr3 0024 M9 ERAD sec Dsk2p Rad23p Png1p Uba1p complex, no gene assigned.
- PAS_chr3_0024_M8_COP_coated [endoplasmic reticulum] -> PAS_chr3_0024_M8_COP_coated [cytoplasm]. PAS_chr3_0024_M8_COPII_common_ERGLA_Sec12p_Sar1p_Sec23p_Sec24p_Erv29p COPII formation, no gene assigned.
- H2O [cytoplasm] + GTP [cytoplasm] + PAS_chr3_0024_M8_COP_coated [cytoplasm] -> H+ [cytoplasm] + Phosphate [cytoplasm] + GDP [cytoplasm] + PAS_chr3_0024_M8 [Golgi]. PAS_chr3_0024_M8_COPII_common_ERGLA_Ypt1p_Uso1p_bug1p_Bet3p_Bet5p_Trs20p_Trs23p_Trs31p_Trs33p COPII fusion, no gene assigned.
- H2O [cytoplasm] + GTP [cytoplasm] + PAS_chr3_0024_M8_GNG_G4_mature [Golgi] -> H+ [cytoplasm] + Phosphate [cytoplasm] + GDP [cytoplasm] + PAS_chr3_0024_folding [cell envelope]. PAS chr3 0024 M8 GNG G4 mature LDSV Arf1p Sec3p Sec5p Sec6p Sec8p Sec10p Sec15p Exo70p Exo84p Sec4p Chc1p Clc1p, no gene assigned.
- PAS_chr3_0024_folding [cell envelope] -> UREAt_no_2_fwd_complex [cytoplasm]. UREAt_no_2_fwd_complex_formation, no gene assigned.
- 7 H2O [cytoplasm] + 7 ATP [cytoplasm] + PAS_chr3_0036_translocate_3 [cytoplasm] -> 7 H+ [cytoplasm] + 7 Phosphate [cytoplasm] + 7 ADP [cytoplasm] + PAS_chr3_0036 [endoplasmic reticulum]. PAS_chr3_0036_Post_translation_PSTA_sec_BIP_NEFS_complex, no gene assigned.
- H2O [cytoplasm] + PAS_chr3_0036_translocate_3 [cytoplasm] -> PAS_chr3_0036 [endoplasmic reticulum] + PAS_chr3_0036_sp [endoplasmic reticulum]. PAS_chr3_0036_Signal peptidase, no gene assigned.
- PAS_chr3_0036_sp [endoplasmic reticulum] -> PAS_chr3_0036_sp [cytoplasm]. PAS_chr3_0036_export sp to cytosol, no gene assigned.
- 8 Ubiquitin_for_Transfer [cytoplasm] + PAS_chr3_0036_M9_misf_G5 [endoplasmic reticulum] -> 8 Ubiquitin [cytoplasm] + PAS_chr3_0036_M9_misf_G6 [cytoplasm]. PAS_chr3_0036_M9_Survaliancecplx formation of misfoled protein_Yos9p_Hrd1p_Hrd3p, no gene assigned.
- PAS_chr3_0036_M9_misf_G6 [cytoplasm] -> 4 N-Acetyl-D-glucosamine 1-phosphate [cytoplasm] + 14 D-Mannose [endoplasmic reticulum] + PAS_chr3_0036_misfolding [cytoplasm]. PAS chr3 0036 M9 ERAD sec Dsk2p Rad23p Png1p Uba1p complex, no gene assigned.
- PAS_chr3_0036_M8_COP_coated [endoplasmic reticulum] -> PAS_chr3_0036_M8_COP_coated [cytoplasm]. PAS_chr3_0036_M8_COPII_common_ERGLA_Sec12p_Sar1p_Sec23p_Sec24p_Erv29p COPII formation, no gene assigned.
- H2O [cytoplasm] + GTP [cytoplasm] + PAS_chr3_0036_M8_COP_coated [cytoplasm] -> H+ [cytoplasm] + Phosphate [cytoplasm] + GDP [cytoplasm] + PAS_chr3_0036_M8 [Golgi]. PAS_chr3_0036_M8_COPII_common_ERGLA_Ypt1p_Uso1p_Bet3p_Bet5p_Trs20p_Trs23p_Trs31p_Trs33p COPII fusion, no gene assigned.
- PAS_chr3_0036_M8_GNG_G4_mature [Golgi] -> PAS_chr3_0036_folding [mitochondrion]. PAS chr3 0036 M8 GNG G4 mature transportFromGolgiToOthercompartment, no gene assigned.
- PAS_chr3_0036_folding [mitochondrion] -> AMETtm_no_1_fwd_complex [cytoplasm]. AMETtm_no_1_fwd_complex_formation, no gene assigned.
- PAS_chr3_0036_folding [mitochondrion] -> AMETtm_no_1_rvs_complex [cytoplasm]. AMETtm_no_1_rvs_complex_formation, no gene assigned.
- PAS_chr3_0037_peptide [cytoplasm] -> PAS_chr3_0037_peptide [mitochondrion]. Importing PAS_chr3_0037 into m, no gene assigned.
- PAS_chr3_0037_subunit [mitochondrion] -> PAS_chr3_0037_subunit [cytoplasm]. export PAS_chr3_0037 subunit from m, no gene assigned.
- 7 H2O [cytoplasm] + 7 ATP [cytoplasm] + PAS_chr3_0040_translocate_3 [cytoplasm] -> 7 H+ [cytoplasm] + 7 Phosphate [cytoplasm] + 7 ADP [cytoplasm] + PAS_chr3_0040 [endoplasmic reticulum]. PAS_chr3_0040_Post_translation_PSTA_sec_BIP_NEFS_complex, no gene assigned.
- H2O [cytoplasm] + PAS_chr3_0040_translocate_3 [cytoplasm] -> PAS_chr3_0040 [endoplasmic reticulum] + PAS_chr3_0040_sp [endoplasmic reticulum]. PAS_chr3_0040_Signal peptidase, no gene assigned.
- PAS_chr3_0040_sp [endoplasmic reticulum] -> PAS_chr3_0040_sp [cytoplasm]. PAS_chr3_0040_export sp to cytosol, no gene assigned.
- 8 Ubiquitin_for_Transfer [cytoplasm] + PAS_chr3_0040_misf_G5 [endoplasmic reticulum] -> 8 Ubiquitin [cytoplasm] + PAS_chr3_0040_misf_G6 [cytoplasm]. PAS_chr3_0040_Survaliancecplx formation of misfoled protein_Yos9p_Hrd1p_Hrd3p, no gene assigned.
- PAS_chr3_0040_COP_coated [endoplasmic reticulum] -> PAS_chr3_0040_COP_coated [cytoplasm]. PAS_chr3_0040_COPII_common_ERGLA_Sec12p_Sar1p_Sec23p_Sec24p_Erv29p COPII formation, no gene assigned.
- H2O [cytoplasm] + GTP [cytoplasm] + PAS_chr3_0040_COP_coated [cytoplasm] -> H+ [cytoplasm] + Phosphate [cytoplasm] + GDP [cytoplasm] + PAS_chr3_0040 [Golgi]. PAS_chr3_0040_COPII_common_ERGLA_Ypt1p_Uso1p_Bet3p_Bet5p_Trs20p_Trs23p_Trs31p_Trs33p COPII fusion, no gene assigned.
- PAS_chr3_0040_mature [Golgi] -> PAS_chr3_0040_folding [mitochondrion]. PAS chr3 0040 mature transportFromGolgiToOthercompartment, no gene assigned.
- PAS_chr3_0040_folding [mitochondrion] -> OXO2Ctm_no_1_fwd_complex [cytoplasm]. OXO2Ctm_no_1_fwd_complex_formation, no gene assigned.
- PAS_chr3_0040_folding [mitochondrion] -> OXO2Ctm_no_1_rvs_complex [cytoplasm]. OXO2Ctm_no_1_rvs_complex_formation, no gene assigned.
- PAS_chr3_0040_folding [mitochondrion] -> 2OXOADPTm_no_1_fwd_complex [cytoplasm]. 2OXOADPTm_no_1_fwd_complex_formation, no gene assigned.
- PAS_chr3_0040_folding [mitochondrion] -> 2OXOADPTm_no_1_rvs_complex [cytoplasm]. 2OXOADPTm_no_1_rvs_complex_formation, no gene assigned.
- PAS_chr3_0040_folding [mitochondrion] -> AKGMALtm_no_1_fwd_complex [cytoplasm]. AKGMALtm_no_1_fwd_complex_formation, no gene assigned.
- 8 H2O [cytoplasm] + 8 ATP [cytoplasm] + PAS_chr3_0053_translocate_3 [cytoplasm] -> 8 H+ [cytoplasm] + 8 Phosphate [cytoplasm] + 8 ADP [cytoplasm] + PAS_chr3_0053 [endoplasmic reticulum]. PAS_chr3_0053_Post_translation_PSTA_sec_BIP_NEFS_complex, no gene assigned.
- H2O [cytoplasm] + PAS_chr3_0053_translocate_3 [cytoplasm] -> PAS_chr3_0053 [endoplasmic reticulum] + PAS_chr3_0053_sp [endoplasmic reticulum]. PAS_chr3_0053_Signal peptidase, no gene assigned.
- PAS_chr3_0053_sp [endoplasmic reticulum] -> PAS_chr3_0053_sp [cytoplasm]. PAS_chr3_0053_export sp to cytosol, no gene assigned.
- 8 Ubiquitin_for_Transfer [cytoplasm] + PAS_chr3_0053_OG_M1_M9_misf_G5 [endoplasmic reticulum] -> 8 Ubiquitin [cytoplasm] + PAS_chr3_0053_OG_M1_M9_misf_G6 [cytoplasm]. PAS_chr3_0053_OG_M1_M9_Survaliancecplx formation of misfoled protein_Yos9p_Hrd1p_Hrd3p, no gene assigned.
- PAS_chr3_0053_OG_M1_M9_misf_G6 [cytoplasm] -> 2 N-Acetyl-D-glucosamine 1-phosphate [cytoplasm] + 8 D-Mannose [endoplasmic reticulum] + PAS_chr3_0053_misfolding [cytoplasm]. PAS chr3 0053 OG M1 M9 ERAD sec Dsk2p Rad23p Png1p Uba1p complex, no gene assigned.
- PAS_chr3_0053_OG_M1_M8_COP_coated [endoplasmic reticulum] -> PAS_chr3_0053_OG_M1_M8_COP_coated [cytoplasm]. PAS_chr3_0053_OG_M1_M8_COPII_common_ERGLA_Sec12p_Sar1p_Sec23p_Sec24p_Erv29p COPII formation, no gene assigned.
- H2O [cytoplasm] + GTP [cytoplasm] + PAS_chr3_0053_OG_M1_M8_COP_coated [cytoplasm] -> H+ [cytoplasm] + Phosphate [cytoplasm] + GDP [cytoplasm] + PAS_chr3_0053_OG_M1_M8 [Golgi]. PAS_chr3_0053_OG_M1_M8_COPII_common_ERGLA_Ypt1p_Uso1p_Bet3p_Bet5p_Trs20p_Trs23p_Trs31p_Trs33p COPII fusion, no gene assigned.
- 2 H2O [cytoplasm] + 2 GTP [cytoplasm] + PAS_chr3_0053_OG_M1_M8_GNG_G4_GOG_G1_mature [Golgi] -> 2 H+ [cytoplasm] + 2 Phosphate [cytoplasm] + 2 GDP [cytoplasm] + PAS_chr3_0053_OG_M1_M8_GNG_G4_GOG_G1_mature_COPI_G1 [cytoplasm]. PAS chr3 0053 OG M1 M8 GNG G4 GOG G1 mature GLER COPI formation Arf1p Gea2p Rer1p Erd2p Cop1p Sec26p Sec27p Sec21p Ret2p Sec28p Ret3p, no gene assigned.
- PAS_chr3_0053_OG_M1_M8_GNG_G4_GOG_G1_mature_COPI_G1 [cytoplasm] -> PAS_chr3_0053_mature [endoplasmic reticulum]. PAS chr3 0053 OG M1 M8 GNG G4 GOG G1 mature GLER COPI uncoating and fission Rer1p Ret2p Cop1p Sec27p Sec21p Bet1p, no gene assigned.
- PAS_chr3_0058_peptide [cytoplasm] -> PAS_chr3_0058_peptide [mitochondrion]. Importing PAS_chr3_0058 into m, no gene assigned.
- PAS_chr3_0058_subunit [mitochondrion] -> PAS_chr3_0058_subunit [cytoplasm]. export PAS_chr3_0058 subunit from m, no gene assigned.
- PAS_chr3_0059_peptide [cytoplasm] -> PAS_chr3_0059_peptide [mitochondrion]. Importing PAS_chr3_0059 into m, no gene assigned.
- PAS_chr3_0059_subunit [mitochondrion] -> PAS_chr3_0059_subunit [cytoplasm]. export PAS_chr3_0059 subunit from m, no gene assigned.
- PAS_chr3_0069_peptide [cytoplasm] -> PAS_chr3_0069_peptide [mitochondrion]. Importing PAS_chr3_0069 into m, no gene assigned.
- PAS_chr3_0069_subunit [mitochondrion] -> PAS_chr3_0069_subunit [cytoplasm]. export PAS_chr3_0069 subunit from m, no gene assigned.
- 7 H2O [cytoplasm] + 7 ATP [cytoplasm] + PAS_chr3_0072_translocate_3 [cytoplasm] -> 7 H+ [cytoplasm] + 7 Phosphate [cytoplasm] + 7 ADP [cytoplasm] + PAS_chr3_0072 [endoplasmic reticulum]. PAS_chr3_0072_Post_translation_PSTA_sec_BIP_NEFS_complex, no gene assigned.
- H2O [cytoplasm] + PAS_chr3_0072_translocate_3 [cytoplasm] -> PAS_chr3_0072 [endoplasmic reticulum] + PAS_chr3_0072_sp [endoplasmic reticulum]. PAS_chr3_0072_Signal peptidase, no gene assigned.
- PAS_chr3_0072_sp [endoplasmic reticulum] -> PAS_chr3_0072_sp [cytoplasm]. PAS_chr3_0072_export sp to cytosol, no gene assigned.
- 8 Ubiquitin_for_Transfer [cytoplasm] + PAS_chr3_0072_misf_G5 [endoplasmic reticulum] -> 8 Ubiquitin [cytoplasm] + PAS_chr3_0072_misf_G6 [cytoplasm]. PAS_chr3_0072_ERADM_sec_Sbh1p_Sss1p_Ssh1p_Cdc48p_Ubx2p_Ufd1p_Npl4p_complex, no gene assigned.
- PAS_chr3_0072_COP_coated [endoplasmic reticulum] -> PAS_chr3_0072_COP_coated [cytoplasm]. PAS_chr3_0072_COPII_common_ERGLA_Sec12p_Sar1p_Sec23p_Sec24p_Erv29p COPII formation, no gene assigned.
- H2O [cytoplasm] + GTP [cytoplasm] + PAS_chr3_0072_COP_coated [cytoplasm] -> H+ [cytoplasm] + Phosphate [cytoplasm] + GDP [cytoplasm] + PAS_chr3_0072 [Golgi]. PAS_chr3_0072_COPII_common_ERGLA_Ypt1p_Uso1p_bug1p_Bet3p_Bet5p_Trs20p_Trs23p_Trs31p_Trs33p COPII fusion, no gene assigned.
- 2 H2O [cytoplasm] + 2 GTP [cytoplasm] + PAS_chr3_0072_mature [Golgi] -> 2 H+ [cytoplasm] + 2 Phosphate [cytoplasm] + 2 GDP [cytoplasm] + PAS_chr3_0072_mature_COPI_G1 [cytoplasm]. PAS chr3 0072 mature GLER COPI formation Arf1p Gea2p Rer1p Erd2p Cop1p Sec26p Sec27p Sec21p Ret2p Sec28p Ret3p, no gene assigned.
- PAS_chr3_0072_mature_COPI_G1 [cytoplasm] -> PAS_chr3_0072_mature [endoplasmic reticulum]. PAS chr3 0072 mature GLER COPI uncoating and fission Rer1p Ret2p Cop1p Sec27p Sec21p Bet1p, no gene assigned.
- PAS_chr3_0072_mature [endoplasmic reticulum] -> PAS_chr3_0072_folding [endoplasmic reticulum membrane]. PAS_chr3_0072_mature_GLER3_final demand, no gene assigned.
- PAS_chr3_0072_folding [endoplasmic reticulum membrane] -> DAGPYPer_PP_no_1_fwd_complex [cytoplasm]. DAGPYPer_PP_no_1_fwd_complex_formation, no gene assigned.
- 18 H2O [cytoplasm] + 18 ATP [cytoplasm] + PAS_chr3_0073_translocate_3 [cytoplasm] -> 18 H+ [cytoplasm] + 18 Phosphate [cytoplasm] + 18 ADP [cytoplasm] + PAS_chr3_0073 [endoplasmic reticulum]. PAS_chr3_0073_Post_translation_PSTA_sec_BIP_NEFS_complex, no gene assigned.
- H2O [cytoplasm] + PAS_chr3_0073_translocate_3 [cytoplasm] -> PAS_chr3_0073 [endoplasmic reticulum] + PAS_chr3_0073_sp [endoplasmic reticulum]. PAS_chr3_0073_Signal peptidase, no gene assigned.
- PAS_chr3_0073_sp [endoplasmic reticulum] -> PAS_chr3_0073_sp [cytoplasm]. PAS_chr3_0073_export sp to cytosol, no gene assigned.
- 8 Ubiquitin_for_Transfer [cytoplasm] + PAS_chr3_0073_OG_M1_misf_G5 [endoplasmic reticulum] -> 8 Ubiquitin [cytoplasm] + PAS_chr3_0073_OG_M1_misf_G6 [cytoplasm]. PAS chr3 0073 OG M1 ERADM sec Sbh1p Sss1p Ssh1p Cdc48p Ubx2p Ufd1p Npl4p complex, no gene assigned.
- PAS_chr3_0073_OG_M1_misf_G6 [cytoplasm] -> D-Mannose [endoplasmic reticulum] + PAS_chr3_0073_misfolding [cytoplasm]. PAS chr3 0073 OG M1 ERAD sec Dsk2p Rad23p Png1p Uba1p complex, no gene assigned.
- PAS_chr3_0073_OG_M1_COP_coated [endoplasmic reticulum] -> PAS_chr3_0073_OG_M1_COP_coated [cytoplasm]. PAS_chr3_0073_OG_M1_COPII_common_ERGLA_Sec12p_Sar1p_Sec23p_Sec24p_Erv29p COPII formation, no gene assigned.
- H2O [cytoplasm] + GTP [cytoplasm] + PAS_chr3_0073_OG_M1_COP_coated [cytoplasm] -> H+ [cytoplasm] + Phosphate [cytoplasm] + GDP [cytoplasm] + PAS_chr3_0073_OG_M1 [Golgi]. PAS_chr3_0073_OG_M1_COPII_common_ERGLA_Ypt1p_Uso1p_bug1p_Bet3p_Bet5p_Trs20p_Trs23p_Trs31p_Trs33p COPII fusion, no gene assigned.
- 2 H2O [cytoplasm] + 2 GTP [cytoplasm] + PAS_chr3_0073_OG_M1_GOG_G1_mature [Golgi] -> 2 H+ [cytoplasm] + 2 Phosphate [cytoplasm] + 2 GDP [cytoplasm] + PAS_chr3_0073_OG_M1_GOG_G1_mature_COPI_G1 [cytoplasm]. PAS chr3 0073 OG M1 GOG G1 mature GLER COPI formation Arf1p Gea2p Rer1p Erd2p Cop1p Sec26p Sec27p Sec21p Ret2p Sec28p Ret3p, no gene assigned.
- PAS_chr3_0073_OG_M1_GOG_G1_mature_COPI_G1 [cytoplasm] -> PAS_chr3_0073_mature [endoplasmic reticulum]. PAS chr3 0073 OG M1 GOG G1 mature GLER COPI uncoating and fission Rer1p Ret2p Cop1p Sec27p Sec21p Bet1p, no gene assigned.
- PAS_chr3_0073_mature [endoplasmic reticulum] -> PAS_chr3_0073_folding [endoplasmic reticulum membrane]. PAS_chr3_0073_OG_M1_GOG_G1_mature_GLER3_final demand, no gene assigned.
- PAS_chr3_0073_folding [endoplasmic reticulum membrane] -> GAT2_PP_no_2_fwd_complex [cytoplasm]. GAT2_PP_no_2_fwd_complex_formation, no gene assigned.
- PAS_chr3_0073_folding [endoplasmic reticulum membrane] -> GAT1_PP_no_2_fwd_complex [cytoplasm]. GAT1_PP_no_2_fwd_complex_formation, no gene assigned.
- 10 H2O [cytoplasm] + 10 ATP [cytoplasm] + PAS_chr3_0099_translocate_3 [cytoplasm] -> 10 H+ [cytoplasm] + 10 Phosphate [cytoplasm] + 10 ADP [cytoplasm] + PAS_chr3_0099 [endoplasmic reticulum]. PAS_chr3_0099_Post_translation_PSTA_sec_BIP_NEFS_complex, no gene assigned.
- H2O [cytoplasm] + PAS_chr3_0099_translocate_3 [cytoplasm] -> PAS_chr3_0099 [endoplasmic reticulum] + PAS_chr3_0099_sp [endoplasmic reticulum]. PAS_chr3_0099_Signal peptidase, no gene assigned.
- PAS_chr3_0099_sp [endoplasmic reticulum] -> PAS_chr3_0099_sp [cytoplasm]. PAS_chr3_0099_export sp to cytosol, no gene assigned.
- 8 Ubiquitin_for_Transfer [cytoplasm] + PAS_chr3_0099_OG_M1_misf_G5 [endoplasmic reticulum] -> 8 Ubiquitin [cytoplasm] + PAS_chr3_0099_OG_M1_misf_G6 [cytoplasm]. PAS_chr3_0099_OG_M1_Survaliancecplx formation of misfoled protein_Yos9p_Hrd1p_Hrd3p, no gene assigned.
- PAS_chr3_0099_OG_M1_misf_G6 [cytoplasm] -> 2 D-Mannose [endoplasmic reticulum] + PAS_chr3_0099_misfolding [cytoplasm]. PAS chr3 0099 OG M1 ERAD sec Dsk2p Rad23p Png1p Uba1p complex, no gene assigned.
- PAS_chr3_0099_OG_M1_COP_coated [endoplasmic reticulum] -> PAS_chr3_0099_OG_M1_COP_coated [cytoplasm]. PAS_chr3_0099_OG_M1_COPII_common_ERGLA_Sec12p_Sar1p_Sec23p_Sec24p_Erv29p COPII formation, no gene assigned.
- H2O [cytoplasm] + GTP [cytoplasm] + PAS_chr3_0099_OG_M1_COP_coated [cytoplasm] -> H+ [cytoplasm] + Phosphate [cytoplasm] + GDP [cytoplasm] + PAS_chr3_0099_OG_M1 [Golgi]. PAS_chr3_0099_OG_M1_COPII_common_ERGLA_Ypt1p_Uso1p_bug1p_Bet3p_Bet5p_Trs20p_Trs23p_Trs31p_Trs33p COPII fusion, no gene assigned.
- PAS_chr3_0099_OG_M1_GOG_G1_mature [Golgi] -> PAS_chr3_0099_folding [mitochondrion]. PAS chr3 0099 OG M1 GOG G1 mature transportFromGolgiToOthercompartment, no gene assigned.
- PAS_chr3_0099_folding [mitochondrion] -> NADtm_no_2_fwd_complex [cytoplasm]. NADtm_no_2_fwd_complex_formation, no gene assigned.
- PAS_chr3_0099_folding [mitochondrion] -> NADtm_no_2_rvs_complex [cytoplasm]. NADtm_no_2_rvs_complex_formation, no gene assigned.
- PAS_chr3_0100_peptide [cytoplasm] -> PAS_chr3_0100_peptide [mitochondrion]. Importing PAS_chr3_0100 into m, no gene assigned.
- PAS_chr3_0100_subunit [mitochondrion] -> PAS_chr3_0100_subunit [cytoplasm]. export PAS_chr3_0100 subunit from m, no gene assigned.
- PAS_chr3_0104_peptide [cytoplasm] -> PAS_chr3_0104_peptide [mitochondrion]. Importing PAS_chr3_0104 into m, no gene assigned.
- PAS_chr3_0104_subunit [mitochondrion] -> PAS_chr3_0104_subunit [cytoplasm]. export PAS_chr3_0104 subunit from m, no gene assigned.
- 12 H2O [cytoplasm] + 12 ATP [cytoplasm] + PAS_chr3_0107_translocate_3 [cytoplasm] -> 12 H+ [cytoplasm] + 12 Phosphate [cytoplasm] + 12 ADP [cytoplasm] + PAS_chr3_0107 [endoplasmic reticulum]. PAS_chr3_0107_Post_translation_PSTA_sec_BIP_NEFS_complex, no gene assigned.
- H2O [cytoplasm] + PAS_chr3_0107_translocate_3 [cytoplasm] -> PAS_chr3_0107 [endoplasmic reticulum] + PAS_chr3_0107_sp [endoplasmic reticulum]. PAS_chr3_0107_Signal peptidase, no gene assigned.
- PAS_chr3_0107_sp [endoplasmic reticulum] -> PAS_chr3_0107_sp [cytoplasm]. PAS_chr3_0107_export sp to cytosol, no gene assigned.
- 8 Ubiquitin_for_Transfer [cytoplasm] + PAS_chr3_0107_OG_M1_misf_G5 [endoplasmic reticulum] -> 8 Ubiquitin [cytoplasm] + PAS_chr3_0107_OG_M1_misf_G6 [cytoplasm]. PAS chr3 0107 OG M1 ERADM sec Sbh1p Sss1p Ssh1p Cdc48p Ubx2p Ufd1p Npl4p complex, no gene assigned.
- PAS_chr3_0107_OG_M1_misf_G6 [cytoplasm] -> D-Mannose [endoplasmic reticulum] + PAS_chr3_0107_misfolding [cytoplasm]. PAS chr3 0107 OG M1 ERAD sec Dsk2p Rad23p Png1p Uba1p complex, no gene assigned.
- PAS_chr3_0107_OG_M1_COP_coated [endoplasmic reticulum] -> PAS_chr3_0107_OG_M1_COP_coated [cytoplasm]. PAS_chr3_0107_OG_M1_COPII_common_ERGLA_Sec12p_Sar1p_Sec23p_Sec24p_Erv29p COPII formation, no gene assigned.
- H2O [cytoplasm] + GTP [cytoplasm] + PAS_chr3_0107_OG_M1_COP_coated [cytoplasm] -> H+ [cytoplasm] + Phosphate [cytoplasm] + GDP [cytoplasm] + PAS_chr3_0107_OG_M1 [Golgi]. PAS_chr3_0107_OG_M1_COPII_common_ERGLA_Ypt1p_Uso1p_bug1p_Bet3p_Bet5p_Trs20p_Trs23p_Trs31p_Trs33p COPII fusion, no gene assigned.
- 2 H2O [cytoplasm] + 2 GTP [cytoplasm] + PAS_chr3_0107_OG_M1_GOG_G1_mature [Golgi] -> 2 H+ [cytoplasm] + 2 Phosphate [cytoplasm] + 2 GDP [cytoplasm] + PAS_chr3_0107_OG_M1_GOG_G1_mature_COPI_G1 [cytoplasm]. PAS chr3 0107 OG M1 GOG G1 mature GLER COPI formation Arf1p Gea2p Rer1p Erd2p Cop1p Sec26p Sec27p Sec21p Ret2p Sec28p Ret3p, no gene assigned.
- PAS_chr3_0107_OG_M1_GOG_G1_mature_COPI_G1 [cytoplasm] -> PAS_chr3_0107_mature [endoplasmic reticulum]. PAS chr3 0107 OG M1 GOG G1 mature GLER COPI uncoating and fission Rer1p Ret2p Cop1p Sec27p Sec21p Bet1p, no gene assigned.
- PAS_chr3_0107_mature [endoplasmic reticulum] -> PAS_chr3_0107_folding [endoplasmic reticulum membrane]. PAS_chr3_0107_OG_M1_GOG_G1_mature_GLER3_final demand, no gene assigned.
- PAS_chr3_0107_folding [endoplasmic reticulum membrane] -> CHTNASE_no_1_fwd_complex [cytoplasm]. CHTNASE_no_1_fwd_complex_formation, no gene assigned.
- 12 H2O [cytoplasm] + 12 ATP [cytoplasm] + PAS_chr3_0124_translocate_3 [cytoplasm] -> 12 H+ [cytoplasm] + 12 Phosphate [cytoplasm] + 12 ADP [cytoplasm] + PAS_chr3_0124 [endoplasmic reticulum]. PAS_chr3_0124_Post_translation_PSTA_sec_BIP_NEFS_complex, no gene assigned.
- H2O [cytoplasm] + PAS_chr3_0124_translocate_3 [cytoplasm] -> PAS_chr3_0124 [endoplasmic reticulum] + PAS_chr3_0124_sp [endoplasmic reticulum]. PAS_chr3_0124_Signal peptidase, no gene assigned.
- PAS_chr3_0124_sp [endoplasmic reticulum] -> PAS_chr3_0124_sp [cytoplasm]. PAS_chr3_0124_export sp to cytosol, no gene assigned.
- 8 Ubiquitin_for_Transfer [cytoplasm] + PAS_chr3_0124_OG_M1_M9_misf_G5 [endoplasmic reticulum] -> 8 Ubiquitin [cytoplasm] + PAS_chr3_0124_OG_M1_M9_misf_G6 [cytoplasm]. PAS chr3 0124 OG M1 M9 ERADM sec Sbh1p Sss1p Ssh1p Cdc48p Ubx2p Ufd1p Npl4p complex, no gene assigned.
- PAS_chr3_0124_OG_M1_M9_misf_G6 [cytoplasm] -> 4 N-Acetyl-D-glucosamine 1-phosphate [cytoplasm] + 15 D-Mannose [endoplasmic reticulum] + PAS_chr3_0124_misfolding [cytoplasm]. PAS chr3 0124 OG M1 M9 ERAD sec Dsk2p Rad23p Png1p Uba1p complex, no gene assigned.
- PAS_chr3_0124_OG_M1_M8_COP_coated [endoplasmic reticulum] -> PAS_chr3_0124_OG_M1_M8_COP_coated [cytoplasm]. PAS_chr3_0124_OG_M1_M8_COPII_common_ERGLA_Sec12p_Sar1p_Sec23p_Sec24p_Erv29p COPII formation, no gene assigned.
- H2O [cytoplasm] + GTP [cytoplasm] + PAS_chr3_0124_OG_M1_M8_COP_coated [cytoplasm] -> H+ [cytoplasm] + Phosphate [cytoplasm] + GDP [cytoplasm] + PAS_chr3_0124_OG_M1_M8 [Golgi]. PAS_chr3_0124_OG_M1_M8_COPII_common_ERGLA_Ypt1p_Uso1p_bug1p_Bet3p_Bet5p_Trs20p_Trs23p_Trs31p_Trs33p COPII fusion, no gene assigned.
- 2 H2O [cytoplasm] + 2 GTP [cytoplasm] + PAS_chr3_0124_OG_M1_M8_GNG_G4_GOG_G1_mature [Golgi] -> 2 H+ [cytoplasm] + 2 Phosphate [cytoplasm] + 2 GDP [cytoplasm] + PAS_chr3_0124_OG_M1_M8_GNG_G4_GOG_G1_mature_COPI_G1 [cytoplasm]. PAS chr3 0124 OG M1 M8 GNG G4 GOG G1 mature GLER COPI formation Arf1p Gea2p Rer1p Erd2p Cop1p Sec26p Sec27p Sec21p Ret2p Sec28p Ret3p, no gene assigned.
- PAS_chr3_0124_OG_M1_M8_GNG_G4_GOG_G1_mature_COPI_G1 [cytoplasm] -> PAS_chr3_0124_mature [endoplasmic reticulum]. PAS chr3 0124 OG M1 M8 GNG G4 GOG G1 mature GLER COPI uncoating and fission Rer1p Ret2p Cop1p Sec27p Sec21p Bet1p, no gene assigned.
- PAS_chr3_0124_mature [endoplasmic reticulum] -> PAS_chr3_0124_folding [endoplasmic reticulum membrane]. PAS_chr3_0124_OG_M1_M8_GNG_G4_GOG_G1_mature_GLER3_final demand, no gene assigned.
- PAS_chr3_0124_folding [endoplasmic reticulum membrane] -> SQLErx_no_1_fwd_complex [cytoplasm]. SQLErx_no_1_fwd_complex_formation, no gene assigned.
- PAS_chr3_0124_folding [endoplasmic reticulum membrane] -> SQLEr_no_2_fwd_complex [cytoplasm]. SQLEr_no_2_fwd_complex_formation, no gene assigned.
- PAS_chr3_0141_peptide [cytoplasm] -> PAS_chr3_0141_peptide [vacuolar membrane]. Importing PAS_chr3_0141 into vm, no gene assigned.
- PAS_chr3_0141_subunit [vacuolar membrane] -> PAS_chr3_0141_subunit [cytoplasm]. export PAS_chr3_0141 subunit from vm, no gene assigned.
- PAS_chr3_0157_peptide [cytoplasm] -> PAS_chr3_0157_peptide [nucleus]. Importing PAS_chr3_0157 into n, no gene assigned.
- PAS_chr3_0157_subunit [nucleus] -> PAS_chr3_0157_subunit [cytoplasm]. export PAS_chr3_0157 subunit from n, no gene assigned.
- PAS_chr3_0169_peptide [cytoplasm] -> PAS_chr3_0169_peptide [mitochondrion]. Importing PAS_chr3_0169 into m, no gene assigned.
- PAS_chr3_0169_subunit [mitochondrion] -> PAS_chr3_0169_subunit [cytoplasm]. export PAS_chr3_0169 subunit from m, no gene assigned.
- PAS_chr3_0176_peptide [cytoplasm] -> PAS_chr3_0176_peptide [mitochondrion]. Importing PAS_chr3_0176 into m, no gene assigned.
- PAS_chr3_0176_subunit [mitochondrion] -> PAS_chr3_0176_subunit [cytoplasm]. export PAS_chr3_0176 subunit from m, no gene assigned.
- 7 H2O [cytoplasm] + 7 ATP [cytoplasm] + PAS_chr3_0177_translocate_3 [cytoplasm] -> 7 H+ [cytoplasm] + 7 Phosphate [cytoplasm] + 7 ADP [cytoplasm] + PAS_chr3_0177 [endoplasmic reticulum]. PAS_chr3_0177_Post_translation_PSTA_sec_BIP_NEFS_complex, no gene assigned.
- H2O [cytoplasm] + PAS_chr3_0177_translocate_3 [cytoplasm] -> PAS_chr3_0177 [endoplasmic reticulum] + PAS_chr3_0177_sp [endoplasmic reticulum]. PAS_chr3_0177_Signal peptidase, no gene assigned.
- PAS_chr3_0177_sp [endoplasmic reticulum] -> PAS_chr3_0177_sp [cytoplasm]. PAS_chr3_0177_export sp to cytosol, no gene assigned.
- 8 Ubiquitin_for_Transfer [cytoplasm] + PAS_chr3_0177_misf_G5 [endoplasmic reticulum] -> 8 Ubiquitin [cytoplasm] + PAS_chr3_0177_misf_G6 [cytoplasm]. PAS_chr3_0177_Survaliancecplx formation of misfoled protein_Yos9p_Hrd1p_Hrd3p, no gene assigned.
- PAS_chr3_0177_COP_coated [endoplasmic reticulum] -> PAS_chr3_0177_COP_coated [cytoplasm]. PAS_chr3_0177_COPII_common_ERGLA_Sec12p_Sar1p_Sec23p_Sec24p_Erv29p COPII formation, no gene assigned.
- H2O [cytoplasm] + GTP [cytoplasm] + PAS_chr3_0177_COP_coated [cytoplasm] -> H+ [cytoplasm] + Phosphate [cytoplasm] + GDP [cytoplasm] + PAS_chr3_0177 [Golgi]. PAS_chr3_0177_COPII_common_ERGLA_Ypt1p_Uso1p_Bet3p_Bet5p_Trs20p_Trs23p_Trs31p_Trs33p COPII fusion, no gene assigned.
- PAS_chr3_0177_mature [Golgi] -> PAS_chr3_0177_folding [mitochondrion]. PAS chr3 0177 mature transportFromGolgiToOthercompartment, no gene assigned.
- PAS_chr3_0177_folding [mitochondrion] -> CITtbm_no_1_fwd_complex [cytoplasm]. CITtbm_no_1_fwd_complex_formation, no gene assigned.
- PAS_chr3_0177_folding [mitochondrion] -> CITtbm_no_1_rvs_complex [cytoplasm]. CITtbm_no_1_rvs_complex_formation, no gene assigned.
- PAS_chr3_0177_folding [mitochondrion] -> CITtam_no_1_fwd_complex [cytoplasm]. CITtam_no_1_fwd_complex_formation, no gene assigned.
- PAS_chr3_0177_folding [mitochondrion] -> CITtam_no_1_rvs_complex [cytoplasm]. CITtam_no_1_rvs_complex_formation, no gene assigned.
- PAS_chr3_0177_folding [mitochondrion] -> CITtcm_no_1_fwd_complex [cytoplasm]. CITtcm_no_1_fwd_complex_formation, no gene assigned.
- PAS_chr3_0177_folding [mitochondrion] -> CITtcm_no_1_rvs_complex [cytoplasm]. CITtcm_no_1_rvs_complex_formation, no gene assigned.
- PAS_chr3_0181_peptide [cytoplasm] -> PAS_chr3_0181_peptide [mitochondrion]. Importing PAS_chr3_0181 into m, no gene assigned.
- PAS_chr3_0181_subunit [mitochondrion] -> PAS_chr3_0181_subunit [cytoplasm]. export PAS_chr3_0181 subunit from m, no gene assigned.
- H2O [cytoplasm] + PAS_chr3_0184_translocate_3 [cytoplasm] -> PAS_chr3_0184 [endoplasmic reticulum] + PAS_chr3_0184_sp [endoplasmic reticulum]. PAS_chr3_0184 Signal peptidase, no gene assigned.
- PAS_chr3_0184_sp [endoplasmic reticulum] -> PAS_chr3_0184_sp [cytoplasm]. PAS_chr3_0184_export sp to cytosol, no gene assigned.
- 8 Ubiquitin_for_Transfer [cytoplasm] + PAS_chr3_0184_OG_M1_M9_misf_G5 [endoplasmic reticulum] -> 8 Ubiquitin [cytoplasm] + PAS_chr3_0184_OG_M1_M9_misf_G6 [cytoplasm]. PAS_chr3_0184_OG_M1_M9_Survaliancecplx formation of misfoled protein_Yos9p_Hrd1p_Hrd3p, no gene assigned.
- PAS_chr3_0184_OG_M1_M9_misf_G6 [cytoplasm] -> 2 N-Acetyl-D-glucosamine 1-phosphate [cytoplasm] + 8 D-Mannose [endoplasmic reticulum] + PAS_chr3_0184_misfolding [cytoplasm]. PAS chr3 0184 OG M1 M9 ERAD sec Dsk2p Rad23p Png1p Uba1p complex, no gene assigned.
- PAS_chr3_0184_OG_M1_M8_COP_coated [endoplasmic reticulum] -> PAS_chr3_0184_OG_M1_M8_COP_coated [cytoplasm]. PAS_chr3_0184_OG_M1_M8_COPII_common_ERGLA_Sec12p_Sar1p_Sec23p_Sec24p_Erv29p COPII formation, no gene assigned.
- H2O [cytoplasm] + GTP [cytoplasm] + PAS_chr3_0184_OG_M1_M8_COP_coated [cytoplasm] -> H+ [cytoplasm] + Phosphate [cytoplasm] + GDP [cytoplasm] + PAS_chr3_0184_OG_M1_M8 [Golgi]. PAS_chr3_0184_OG_M1_M8_COPII_common_ERGLA_Ypt1p_Uso1p_bug1p_Bet3p_Bet5p_Trs20p_Trs23p_Trs31p_Trs33p COPII fusion, no gene assigned.
- H2O [cytoplasm] + GTP [cytoplasm] + PAS_chr3_0184_OG_M1_M8_GNG_G4_GOG_G1_mature [Golgi] -> H+ [cytoplasm] + Phosphate [cytoplasm] + GDP [cytoplasm] + PAS_chr3_0184_folding [cell envelope]. PAS chr3 0184 OG M1 M8 GNG G4 GOG G1 mature LDSV Arf1p Sec3p Sec5p Sec6p Sec8p Sec10p Sec15p Exo70p Exo84p Sec4p Chc1p Clc1p, no gene assigned.
- PAS_chr3_0184_folding [cell envelope] -> 13GS_no_6_fwd_complex [cytoplasm]. 13GS_no_6_fwd_complex_formation, no gene assigned.
- 7 H2O [cytoplasm] + 7 ATP [cytoplasm] + PAS_chr3_0198_translocate_3 [cytoplasm] -> 7 H+ [cytoplasm] + 7 Phosphate [cytoplasm] + 7 ADP [cytoplasm] + PAS_chr3_0198 [endoplasmic reticulum]. PAS_chr3_0198_Post_translation_PSTA_sec_BIP_NEFS_complex, no gene assigned.
- H2O [cytoplasm] + PAS_chr3_0198_translocate_3 [cytoplasm] -> PAS_chr3_0198 [endoplasmic reticulum] + PAS_chr3_0198_sp [endoplasmic reticulum]. PAS_chr3_0198_Signal peptidase, no gene assigned.
- PAS_chr3_0198_sp [endoplasmic reticulum] -> PAS_chr3_0198_sp [cytoplasm]. PAS_chr3_0198_export sp to cytosol, no gene assigned.
- 8 Ubiquitin_for_Transfer [cytoplasm] + PAS_chr3_0198_misf_G5 [endoplasmic reticulum] -> 8 Ubiquitin [cytoplasm] + PAS_chr3_0198_misf_G6 [cytoplasm]. PAS_chr3_0198_ERADM_sec_Sbh1p_Sss1p_Ssh1p_Cdc48p_Ubx2p_Ufd1p_Npl4p_complex, no gene assigned.
- PAS_chr3_0198_COP_coated [endoplasmic reticulum] -> PAS_chr3_0198_COP_coated [cytoplasm]. PAS_chr3_0198_COPII_common_ERGLA_Sec12p_Sar1p_Sec23p_Sec24p_Erv29p COPII formation, no gene assigned.
- H2O [cytoplasm] + GTP [cytoplasm] + PAS_chr3_0198_COP_coated [cytoplasm] -> H+ [cytoplasm] + Phosphate [cytoplasm] + GDP [cytoplasm] + PAS_chr3_0198 [Golgi]. PAS_chr3_0198_COPII_common_ERGLA_Ypt1p_Uso1p_bug1p_Bet3p_Bet5p_Trs20p_Trs23p_Trs31p_Trs33p COPII fusion, no gene assigned.
- 2 H2O [cytoplasm] + 2 GTP [cytoplasm] + PAS_chr3_0198_mature [Golgi] -> 2 H+ [cytoplasm] + 2 Phosphate [cytoplasm] + 2 GDP [cytoplasm] + PAS_chr3_0198_mature_COPI_G1 [cytoplasm]. PAS chr3 0198 mature GLER COPI formation Arf1p Gea2p Rer1p Erd2p Cop1p Sec26p Sec27p Sec21p Ret2p Sec28p Ret3p, no gene assigned.

Subsystem: Transport